Transport, extracellular in Homo sapiens (part 9 of 22)
Subsystem of matlab (sysbiolux/ISB705MetabolicNetworkModeling), a genome-scale metabolic model of Homo sapiens. It holds 2652 reactions and 291 genes.

979. Y+Lat2 Utilized Transport (r1871)
   Sodium [extracellular space] + L-Threonine [extracellular space] + L-Methionine [cytosol] => Sodium [cytosol] + L-Threonine [cytosol] + L-Methionine [extracellular space]
   Genes: SLC7A6
   Evidence: PMID 14770309, 14770310

980. Y+Lat2 Utilized Transport (r1743)
   Sodium [extracellular space] + L-Methionine [extracellular space] + L-Valine [cytosol] => Sodium [cytosol] + L-Methionine [cytosol] + L-Valine [extracellular space]
   Genes: SLC7A6
   Evidence: PMID 14770309, 14770310

981. Amino Acid-Polyamine-Organocation (Apc) Tcdb:2.A.3.8.15 (r2028)
   L-Methionine [cytosol] + Ornithine [extracellular space] => Ornithine [cytosol] + L-Methionine [extracellular space]
   Genes: SLC7A9
   Evidence: PMID 14770309, 14770310

982. Y+Lat2 Utilized Transport (r1744)
   Sodium [extracellular space] + L-Threonine [cytosol] + L-Methionine [extracellular space] => Sodium [cytosol] + L-Threonine [extracellular space] + L-Methionine [cytosol]
   Genes: SLC7A6
   Evidence: PMID 14770309, 14770310

983. L-Serine/L-Threonine Na-Dependent Exchange (Thr-L In) (THRSERNaEx)
   Sodium [extracellular space] + L-Serine [cytosol] + L-Threonine [extracellular space] => Sodium [cytosol] + L-Serine [extracellular space] + L-Threonine [cytosol]
   Genes: SLC1A4 or SLC1A5
   Evidence: PMID 14530974
   Note: SAB  see Kanai and Hediger 2004 (2003), PMID 14530974

984. L-Serine via Sodium Symport (SERt4)
   Sodium [extracellular space] + L-Serine [extracellular space] => Sodium [cytosol] + L-Serine [cytosol]
   Genes: SLC38A1 or SLC6A14 or SLC38A2 or SLC38A4 or (SLC6A19 and CLTRN) or (SLC6A19 and ACE2)
   Evidence: PMID 10747860, 10891391, 10930503, 11325958, 11342143, 11414754

985. L-Cystine/Glycine Exchanger (Cystine In) (CYSTSERex)
   L-Serine [cytosol] + L-Cystine [extracellular space] => L-Serine [extracellular space] + L-Cystine [cytosol]
   Genes: SLC3A1 and SLC7A9
   Evidence: PMID 14770310
   Note: SAB  see PMID 14770310

986. L-Serine/L-Threonine Na-Dependent Exchange (Ser-L In) (SERTHRNaEx)
   Sodium [extracellular space] + L-Serine [extracellular space] + L-Threonine [cytosol] => Sodium [cytosol] + L-Serine [cytosol] + L-Threonine [extracellular space]
   Genes: SLC1A4 or SLC1A5
   Evidence: PMID 14530974
   Note: SAB  see Kanai and Hediger 2004 (2003), PMID 14530974

987. Serine Transport (Na, H Coupled) (SERtN1)
   H+ [cytosol] + 2 Sodium [extracellular space] + L-Serine [extracellular space] <=> H+ [extracellular space] + 2 Sodium [cytosol] + L-Serine [cytosol]
   Genes: SLC38A5
   Evidence: PMID 12845534
   Note: SAB based on PMID 12845534

988. Amino Acid-Polyamine-Organocation (Apc) Tcdb:2.A.3.8.1 (r1586)
   L-Serine [extracellular space] + L-Tryptophan [cytosol] <=> L-Serine [cytosol] + L-Tryptophan [extracellular space]
   Genes: SLC7A5
   Evidence: PMID 14770309, 14770310

989. Amino Acid-Polyamine-Organocation (Apc) Tcdb:2.A.3.8.1 (r1588)
   L-Serine [extracellular space] + L-Tyrosine [cytosol] <=> L-Serine [cytosol] + L-Tyrosine [extracellular space]
   Genes: SLC7A5
   Evidence: PMID 14770309, 14770310

990. Amino Acid-Polyamine-Organocation (Apc) Tcdb:2.A.3.8.1 (r1593)
   L-Serine [extracellular space] + L-Valine [cytosol] <=> L-Serine [cytosol] + L-Valine [extracellular space]
   Genes: SLC7A5
   Evidence: PMID 14770309, 14770310

991. Amino Acid-Polyamine-Organocation (Apc) Tcdb:2.A.3.8.1 (r1594)
   L-Serine [extracellular space] + L-Threonine [cytosol] <=> L-Serine [cytosol] + L-Threonine [extracellular space]
   Genes: SLC7A5
   Evidence: PMID 14770309, 14770310

992. Y+Lat2 Utilized Transport (r1750)
   Sodium [extracellular space] + L-Serine [cytosol] + L-Tryptophan [extracellular space] => Sodium [cytosol] + L-Serine [extracellular space] + L-Tryptophan [cytosol]
   Genes: SLC7A6
   Evidence: PMID 14770309, 14770310

993. Y+Lat2 Utilized Transport (r1721)
   Sodium [extracellular space] + L-Serine [extracellular space] + L-Tryptophan [cytosol] => Sodium [cytosol] + L-Serine [cytosol] + L-Tryptophan [extracellular space]
   Genes: SLC7A6
   Evidence: PMID 14770309, 14770310

994. Y+Lat2 Utilized Transport (r1765)
   Sodium [extracellular space] + L-Serine [cytosol] + L-Phenylalanine [extracellular space] => Sodium [cytosol] + L-Serine [extracellular space] + L-Phenylalanine [cytosol]
   Genes: SLC7A6
   Evidence: PMID 14770309, 14770310

995. Amino Acid-Polyamine-Organocation (Apc) Tcdb:2.A.3.8.1 (r1608)
   L-Phenylalanine [cytosol] + L-Tryptophan [extracellular space] <=> L-Tryptophan [cytosol] + L-Phenylalanine [extracellular space]
   Genes: SLC7A5
   Evidence: PMID 14770309, 14770310

996. Amino Acid-Polyamine-Organocation (Apc) Tcdb:2.A.3.8.1 (r1618)
   L-Tyrosine [cytosol] + L-Phenylalanine [extracellular space] <=> L-Phenylalanine [cytosol] + L-Tyrosine [extracellular space]
   Genes: SLC7A5
   Evidence: PMID 14770309, 14770310

997. Amino Acid-Polyamine-Organocation (Apc) Tcdb:2.A.3.8.1 (r1621)
   L-Phenylalanine [extracellular space] + L-Proline [cytosol] <=> L-Phenylalanine [cytosol] + L-Proline [extracellular space]
   Genes: SLC7A5
   Evidence: PMID 14770309, 14770310

998. Amino Acid-Polyamine-Organocation (Apc) Tcdb:2.A.3.8.1 (r1623)
   L-Phenylalanine [extracellular space] + L-Valine [cytosol] <=> L-Phenylalanine [cytosol] + L-Valine [extracellular space]
   Genes: SLC7A5
   Evidence: PMID 14770309, 14770310

999. Amino Acid-Polyamine-Organocation (Apc) Tcdb:2.A.3.8.1 (r1624)
   L-Threonine [cytosol] + L-Phenylalanine [extracellular space] <=> L-Threonine [extracellular space] + L-Phenylalanine [cytosol]
   Genes: SLC7A5
   Evidence: PMID 14770309, 14770310

1000. Y+Lat2 Utilized Transport (r1722)
   Sodium [extracellular space] + L-Serine [extracellular space] + L-Phenylalanine [cytosol] => Sodium [cytosol] + L-Serine [cytosol] + L-Phenylalanine [extracellular space]
   Genes: SLC7A6
   Evidence: PMID 14770309, 14770310

1001. Y+Lat2 Utilized Transport (r1767)
   Sodium [extracellular space] + L-Tryptophan [cytosol] + L-Phenylalanine [extracellular space] => Sodium [cytosol] + L-Phenylalanine [cytosol] + L-Tryptophan [extracellular space]
   Genes: SLC7A6
   Evidence: PMID 14770309, 14770310

1002. Y+Lat2 Utilized Transport (r1752)
   Sodium [extracellular space] + L-Phenylalanine [cytosol] + L-Tryptophan [extracellular space] => Sodium [cytosol] + L-Tryptophan [cytosol] + L-Phenylalanine [extracellular space]
   Genes: SLC7A6
   Evidence: PMID 14770309, 14770310

1003. Y+Lat2 Utilized Transport (r1768)
   Sodium [extracellular space] + L-Tyrosine [cytosol] + L-Phenylalanine [extracellular space] => Sodium [cytosol] + L-Phenylalanine [cytosol] + L-Tyrosine [extracellular space]
   Genes: SLC7A6
   Evidence: PMID 14770309, 14770310

1004. Y+Lat2 Utilized Transport (r1783)
   Sodium [extracellular space] + L-Phenylalanine [cytosol] + L-Tyrosine [extracellular space] => Sodium [cytosol] + L-Tyrosine [cytosol] + L-Phenylalanine [extracellular space]
   Genes: SLC7A6
   Evidence: PMID 14770309, 14770310

1005. Y+Lat2 Utilized Transport (r1771)
   Sodium [extracellular space] + L-Phenylalanine [extracellular space] + L-Proline [cytosol] => Sodium [cytosol] + L-Phenylalanine [cytosol] + L-Proline [extracellular space]
   Genes: SLC7A6
   Evidence: PMID 14770309, 14770310

1006. Y+Lat2 Utilized Transport (r1828)
   Sodium [extracellular space] + L-Phenylalanine [cytosol] + L-Proline [extracellular space] => Sodium [cytosol] + L-Phenylalanine [extracellular space] + L-Proline [cytosol]
   Genes: SLC7A6
   Evidence: PMID 14770309, 14770310

1007. Y+Lat2 Utilized Transport (r1773)
   Sodium [extracellular space] + L-Phenylalanine [extracellular space] + L-Valine [cytosol] => Sodium [cytosol] + L-Phenylalanine [cytosol] + L-Valine [extracellular space]
   Genes: SLC7A6
   Evidence: PMID 14770309, 14770310

1008. Y+Lat2 Utilized Transport (r1858)
   Sodium [extracellular space] + L-Phenylalanine [cytosol] + L-Valine [extracellular space] => Sodium [cytosol] + L-Phenylalanine [extracellular space] + L-Valine [cytosol]
   Genes: SLC7A6
   Evidence: PMID 14770309, 14770310

1009. Y+Lat2 Utilized Transport (r1774)
   Sodium [extracellular space] + L-Threonine [cytosol] + L-Phenylalanine [extracellular space] => Sodium [cytosol] + L-Threonine [extracellular space] + L-Phenylalanine [cytosol]
   Genes: SLC7A6
   Evidence: PMID 14770309, 14770310

1010. Y+Lat2 Utilized Transport (r1873)
   Sodium [extracellular space] + L-Threonine [extracellular space] + L-Phenylalanine [cytosol] => Sodium [cytosol] + L-Threonine [cytosol] + L-Phenylalanine [extracellular space]
   Genes: SLC7A6
   Evidence: PMID 14770309, 14770310

1011. Y+Lat2 Utilized Transport (r1944)
   Sodium [extracellular space] + Ornithine [cytosol] + L-Phenylalanine [extracellular space] => Sodium [cytosol] + Ornithine [extracellular space] + L-Phenylalanine [cytosol]
   Genes: SLC7A6
   Evidence: PMID 14770309, 14770310

1012. Ornithine Transport via Diffusion (Extracellular to Cytosol) (ORNtiDF)
   Ornithine [extracellular space] => Ornithine [cytosol]
   Genes: SLC7A2 or SLC7A1 or SLC7A3
   Evidence: PMID 11591158, 11891586, 12049641, 1348489, 14770310, 7534987, 8954799

1013. Y+Lat2 Utilized Transport (r1929)
   Sodium [extracellular space] + Ornithine [cytosol] + L-Serine [extracellular space] => Sodium [cytosol] + L-Serine [cytosol] + Ornithine [extracellular space]
   Genes: SLC7A6
   Evidence: PMID 14770309, 14770310

1014. Amino Acid-Polyamine-Organocation (Apc) Tcdb:2.A.3.8.15 (r2027)
   L-Serine [cytosol] + Ornithine [extracellular space] => Ornithine [cytosol] + L-Serine [extracellular space]
   Genes: SLC7A9
   Evidence: PMID 14770309, 14770310

1015. Y+Lat2 Utilized Transport (r1934)
   Sodium [extracellular space] + Ornithine [cytosol] + L-Methionine [extracellular space] => Sodium [cytosol] + L-Methionine [cytosol] + Ornithine [extracellular space]
   Genes: SLC7A6
   Evidence: PMID 14770309, 14770310

1016. Amino Acid-Polyamine-Organocation (Apc) Tcdb:2.A.3.8.15 (r2029)
   L-Tryptophan [cytosol] + Ornithine [extracellular space] => Ornithine [cytosol] + L-Tryptophan [extracellular space]
   Genes: SLC7A9
   Evidence: PMID 14770309, 14770310

1017. Y+Lat2 Utilized Transport (r1939)
   Sodium [extracellular space] + Ornithine [cytosol] + L-Tryptophan [extracellular space] => Sodium [cytosol] + L-Tryptophan [cytosol] + Ornithine [extracellular space]
   Genes: SLC7A6
   Evidence: PMID 14770309, 14770310

1018. Amino Acid-Polyamine-Organocation (Apc) Tcdb:2.A.3.8.15 (r2030)
   Ornithine [extracellular space] + L-Phenylalanine [cytosol] => Ornithine [cytosol] + L-Phenylalanine [extracellular space]
   Genes: SLC7A9
   Evidence: PMID 14770309, 14770310

1019. Y+Lat2 Utilized Transport (r1949)
   Sodium [extracellular space] + Ornithine [cytosol] + L-Tyrosine [extracellular space] => Sodium [cytosol] + L-Tyrosine [cytosol] + Ornithine [extracellular space]
   Genes: SLC7A6
   Evidence: PMID 14770309, 14770310

1020. Amino Acid-Polyamine-Organocation (Apc) Tcdb:2.A.3.8.15 (r2031)
   L-Tyrosine [cytosol] + Ornithine [extracellular space] => Ornithine [cytosol] + L-Tyrosine [extracellular space]
   Genes: SLC7A9
   Evidence: PMID 14770309, 14770310

1021. Y+Lat2 Utilized Transport (r1964)
   Sodium [extracellular space] + Ornithine [cytosol] + L-Proline [extracellular space] => Sodium [cytosol] + Ornithine [extracellular space] + L-Proline [cytosol]
   Genes: SLC7A6
   Evidence: PMID 14770309, 14770310

1022. Amino Acid-Polyamine-Organocation (Apc) Tcdb:2.A.3.8.15 (r2034)
   Ornithine [extracellular space] + L-Proline [cytosol] => Ornithine [cytosol] + L-Proline [extracellular space]
   Genes: SLC7A9
   Evidence: PMID 14770309, 14770310

1023. Y+Lat2 Utilized Transport (r1974)
   Sodium [extracellular space] + Ornithine [cytosol] + L-Valine [extracellular space] => Sodium [cytosol] + Ornithine [extracellular space] + L-Valine [cytosol]
   Genes: SLC7A6
   Evidence: PMID 14770309, 14770310

1024. Amino Acid-Polyamine-Organocation (Apc) Tcdb:2.A.3.8.15 (r2036)
   Ornithine [extracellular space] + L-Valine [cytosol] => Ornithine [cytosol] + L-Valine [extracellular space]
   Genes: SLC7A9
   Evidence: PMID 14770309, 14770310

1025. Y+Lat2 Utilized Transport (r1979)
   Sodium [extracellular space] + Ornithine [cytosol] + L-Threonine [extracellular space] => Sodium [cytosol] + L-Threonine [cytosol] + Ornithine [extracellular space]
   Genes: SLC7A6
   Evidence: PMID 14770309, 14770310

1026. Amino Acid-Polyamine-Organocation (Apc) Tcdb:2.A.3.8.15 (r2037)
   L-Threonine [cytosol] + Ornithine [extracellular space] => Ornithine [cytosol] + L-Threonine [extracellular space]
   Genes: SLC7A9
   Evidence: PMID 14770309, 14770310

1027. L-Threonine via Sodium Symport (THRt4)
   Sodium [extracellular space] + L-Threonine [extracellular space] => Sodium [cytosol] + L-Threonine [cytosol]
   Genes: SLC6A14 or SLC38A1 or SLC38A2 or (SLC6A19 and CLTRN) or (SLC6A19 and ACE2)
   Evidence: PMID 10747860, 10891391, 10930503, 11325958

1028. Amino Acid-Polyamine-Organocation (Apc) Tcdb:2.A.3.8.1 (r1615)
   L-Threonine [cytosol] + L-Tryptophan [extracellular space] <=> L-Threonine [extracellular space] + L-Tryptophan [cytosol]
   Genes: SLC7A5
   Evidence: PMID 14770309, 14770310

1029. Amino Acid-Polyamine-Organocation (Apc) Tcdb:2.A.3.8.1 (r1632)
   L-Threonine [cytosol] + L-Tyrosine [extracellular space] <=> L-Threonine [extracellular space] + L-Tyrosine [cytosol]
   Genes: SLC7A5
   Evidence: PMID 14770309, 14770310

1030. Amino Acid-Polyamine-Organocation (Apc) Tcdb:2.A.3.8.1 (r1650)
   L-Threonine [cytosol] + L-Proline [extracellular space] <=> L-Threonine [extracellular space] + L-Proline [cytosol]
   Genes: SLC7A5
   Evidence: PMID 14770309, 14770310

1031. Amino Acid-Polyamine-Organocation (Apc) Tcdb:2.A.3.8.1 (r1612)
   L-Proline [cytosol] + L-Tryptophan [extracellular space] <=> L-Tryptophan [cytosol] + L-Proline [extracellular space]
   Genes: SLC7A5
   Evidence: PMID 14770309, 14770310

1032. Amino Acid-Polyamine-Organocation (Apc) Tcdb:2.A.3.8.1 (r1629)
   L-Proline [cytosol] + L-Tyrosine [extracellular space] <=> L-Tyrosine [cytosol] + L-Proline [extracellular space]
   Genes: SLC7A5
   Evidence: PMID 14770309, 14770310

1033. Amino Acid-Polyamine-Organocation (Apc) Tcdb:2.A.3.8.1 (r1649)
   L-Proline [extracellular space] + L-Valine [cytosol] <=> L-Proline [cytosol] + L-Valine [extracellular space]
   Genes: SLC7A5
   Evidence: PMID 14770309, 14770310

1034. Y+Lat2 Utilized Transport (r1726)
   Sodium [extracellular space] + L-Serine [extracellular space] + L-Proline [cytosol] => Sodium [cytosol] + L-Serine [cytosol] + L-Proline [extracellular space]
   Genes: SLC7A6
   Evidence: PMID 14770309, 14770310

1035. Y+Lat2 Utilized Transport (r1825)
   Sodium [extracellular space] + L-Serine [cytosol] + L-Proline [extracellular space] => Sodium [cytosol] + L-Serine [extracellular space] + L-Proline [cytosol]
   Genes: SLC7A6
   Evidence: PMID 14770309, 14770310

1036. Y+Lat2 Utilized Transport (r1756)
   Sodium [extracellular space] + L-Proline [cytosol] + L-Tryptophan [extracellular space] => Sodium [cytosol] + L-Tryptophan [cytosol] + L-Proline [extracellular space]
   Genes: SLC7A6
   Evidence: PMID 14770309, 14770310

1037. Y+Lat2 Utilized Transport (r1827)
   Sodium [extracellular space] + L-Tryptophan [cytosol] + L-Proline [extracellular space] => Sodium [cytosol] + L-Proline [cytosol] + L-Tryptophan [extracellular space]
   Genes: SLC7A6
   Evidence: PMID 14770309, 14770310

1038. Y+Lat2 Utilized Transport (r1786)
   Sodium [extracellular space] + L-Proline [cytosol] + L-Tyrosine [extracellular space] => Sodium [cytosol] + L-Tyrosine [cytosol] + L-Proline [extracellular space]
   Genes: SLC7A6
   Evidence: PMID 14770309, 14770310

1039. Y+Lat2 Utilized Transport (r1829)
   Sodium [extracellular space] + L-Tyrosine [cytosol] + L-Proline [extracellular space] => Sodium [cytosol] + L-Proline [cytosol] + L-Tyrosine [extracellular space]
   Genes: SLC7A6
   Evidence: PMID 14770309, 14770310

1040. Y+Lat2 Utilized Transport (r1862)
   Sodium [extracellular space] + L-Proline [cytosol] + L-Valine [extracellular space] => Sodium [cytosol] + L-Proline [extracellular space] + L-Valine [cytosol]
   Genes: SLC7A6
   Evidence: PMID 14770309, 14770310

1041. Y+Lat2 Utilized Transport (r1833)
   Sodium [extracellular space] + L-Proline [extracellular space] + L-Valine [cytosol] => Sodium [cytosol] + L-Proline [cytosol] + L-Valine [extracellular space]
   Genes: SLC7A6
   Evidence: PMID 14770309, 14770310

1042. Y+Lat2 Utilized Transport (r1877)
   Sodium [extracellular space] + L-Threonine [extracellular space] + L-Proline [cytosol] => Sodium [cytosol] + L-Threonine [cytosol] + L-Proline [extracellular space]
   Genes: SLC7A6
   Evidence: PMID 14770309, 14770310

1043. Y+Lat2 Utilized Transport (r1834)
   Sodium [extracellular space] + L-Threonine [cytosol] + L-Proline [extracellular space] => Sodium [cytosol] + L-Threonine [extracellular space] + L-Proline [cytosol]
   Genes: SLC7A6
   Evidence: PMID 14770309, 14770310

1044. Amino Acid-Polyamine-Organocation (Apc) Tcdb:2.A.3.8.15 (r2002)
   L-Lysine [extracellular space] + L-Proline [cytosol] => L-Lysine [cytosol] + L-Proline [extracellular space]
   Genes: SLC7A9
   Evidence: PMID 14770309, 14770310

1045. Y+Lat2 Utilized Transport (r1962)
   Sodium [extracellular space] + L-Lysine [cytosol] + L-Proline [extracellular space] => Sodium [cytosol] + L-Lysine [extracellular space] + L-Proline [cytosol]
   Genes: SLC7A6
   Evidence: PMID 14770309, 14770310

1046. Amino Acid-Polyamine-Organocation (Apc) Tcdb:2.A.3.8.15 (r1998)
   L-Lysine [extracellular space] + L-Phenylalanine [cytosol] => L-Lysine [cytosol] + L-Phenylalanine [extracellular space]
   Genes: SLC7A9
   Evidence: PMID 14770309, 14770310

1047. Y+Lat2 Utilized Transport (r1972)
   Sodium [extracellular space] + L-Lysine [cytosol] + L-Valine [extracellular space] => Sodium [cytosol] + L-Lysine [extracellular space] + L-Valine [cytosol]
   Genes: SLC7A6
   Evidence: PMID 14770309, 14770310

1048. Amino Acid-Polyamine-Organocation (Apc) Tcdb:2.A.3.8.15 (r1999)
   L-Lysine [extracellular space] + L-Tyrosine [cytosol] => L-Lysine [cytosol] + L-Tyrosine [extracellular space]
   Genes: SLC7A9
   Evidence: PMID 14770309, 14770310

1049. Y+Lat2 Utilized Transport (r1977)
   Sodium [extracellular space] + L-Threonine [extracellular space] + L-Lysine [cytosol] => Sodium [cytosol] + L-Threonine [cytosol] + L-Lysine [extracellular space]
   Genes: SLC7A6
   Evidence: PMID 14770309, 14770310

1050. Amino Acid-Polyamine-Organocation (Apc) Tcdb:2.A.3.8.15 (r2004)
   L-Lysine [extracellular space] + L-Valine [cytosol] => L-Lysine [cytosol] + L-Valine [extracellular space]
   Genes: SLC7A9
   Evidence: PMID 14770309, 14770310

1051. L-Valine Transport in via Sodium Symport (VALt4)
   Sodium [extracellular space] + L-Valine [extracellular space] => Sodium [cytosol] + L-Valine [cytosol]
   Genes: SLC6A14 or (SLC6A19 and CLTRN) or (SLC6A19 and ACE2)
   Evidence: PMID 11133652, 12719981

1052. L-Valine Transport via Diffusion (Extracellular to Cytosol) (VALtec)
   L-Valine [extracellular space] <=> L-Valine [cytosol]
   Genes: SLC43A1 or SLC43A2
   Evidence: PMID 12930836, 14624363, 15659399

1053. Amino Acid-Polyamine-Organocation (Apc) Tcdb:2.A.3.8.1 (r1614)
   L-Tryptophan [extracellular space] + L-Valine [cytosol] <=> L-Tryptophan [cytosol] + L-Valine [extracellular space]
   Genes: SLC7A5
   Evidence: PMID 14770309, 14770310

1054. Amino Acid-Polyamine-Organocation (Apc) Tcdb:2.A.3.8.1 (r1609)
   L-Tyrosine [cytosol] + L-Tryptophan [extracellular space] <=> L-Tryptophan [cytosol] + L-Tyrosine [extracellular space]
   Genes: SLC7A5
   Evidence: PMID 14770309, 14770310

1055. Y+Lat2 Utilized Transport (r1782)
   Sodium [extracellular space] + L-Tryptophan [cytosol] + L-Tyrosine [extracellular space] => Sodium [cytosol] + L-Tyrosine [cytosol] + L-Tryptophan [extracellular space]
   Genes: SLC7A6
   Evidence: PMID 14770309, 14770310

1056. L-Tryptophan Transport in via Sodium Symport (TRPt4)
   Sodium [extracellular space] + L-Tryptophan [extracellular space] => Sodium [cytosol] + L-Tryptophan [cytosol]
   Genes: SLC6A14 or (SLC6A19 and CLTRN) or (SLC6A19 and ACE2)
   Evidence: PMID 11133652, 12719981

1057. Y+Lat2 Utilized Transport (r1857)
   Sodium [extracellular space] + L-Tryptophan [cytosol] + L-Valine [extracellular space] => Sodium [cytosol] + L-Tryptophan [extracellular space] + L-Valine [cytosol]
   Genes: SLC7A6
   Evidence: PMID 14770309, 14770310

1058. Y+Lat2 Utilized Transport (r1753)
   Sodium [extracellular space] + L-Tyrosine [cytosol] + L-Tryptophan [extracellular space] => Sodium [cytosol] + L-Tryptophan [cytosol] + L-Tyrosine [extracellular space]
   Genes: SLC7A6
   Evidence: PMID 14770309, 14770310

1059. Y+Lat2 Utilized Transport (r1872)
   Sodium [extracellular space] + L-Threonine [extracellular space] + L-Tryptophan [cytosol] => Sodium [cytosol] + L-Threonine [cytosol] + L-Tryptophan [extracellular space]
   Genes: SLC7A6
   Evidence: PMID 14770309, 14770310

1060. Amino Acid-Polyamine-Organocation (Apc) Tcdb:2.A.3.8.1 (r1657)
   L-Threonine [cytosol] + L-Valine [extracellular space] <=> L-Threonine [extracellular space] + L-Valine [cytosol]
   Genes: SLC7A5
   Evidence: PMID 14770309, 14770310

1061. Y+Lat2 Utilized Transport (r1874)
   Sodium [extracellular space] + L-Threonine [extracellular space] + L-Tyrosine [cytosol] => Sodium [cytosol] + L-Threonine [cytosol] + L-Tyrosine [extracellular space]
   Genes: SLC7A6
   Evidence: PMID 14770309, 14770310

1062. Y+Lat2 Utilized Transport (r1759)
   Sodium [extracellular space] + L-Threonine [cytosol] + L-Tryptophan [extracellular space] => Sodium [cytosol] + L-Threonine [extracellular space] + L-Tryptophan [cytosol]
   Genes: SLC7A6
   Evidence: PMID 14770309, 14770310

1063. Y+Lat2 Utilized Transport (r1879)
   Sodium [extracellular space] + L-Threonine [extracellular space] + L-Valine [cytosol] => Sodium [cytosol] + L-Threonine [cytosol] + L-Valine [extracellular space]
   Genes: SLC7A6
   Evidence: PMID 14770309, 14770310

1064. Y+Lat2 Utilized Transport (r1789)
   Sodium [extracellular space] + L-Threonine [cytosol] + L-Tyrosine [extracellular space] => Sodium [cytosol] + L-Threonine [extracellular space] + L-Tyrosine [cytosol]
   Genes: SLC7A6
   Evidence: PMID 14770309, 14770310

1065. Major Facilitator (Mfs) Tcdb:2.A.1.44.1 (r2534)
   L-Threonine [extracellular space] <=> L-Threonine [cytosol]
   Genes: SLC43A1
   Evidence: PMID 10049700, 10574970, 11389679, 11557028, 11564694, 12824232, 12930836, 14574404, 16288981, 911815

1066. Y+Lat2 Utilized Transport (r1864)
   Sodium [extracellular space] + L-Threonine [cytosol] + L-Valine [extracellular space] => Sodium [cytosol] + L-Threonine [extracellular space] + L-Valine [cytosol]
   Genes: SLC7A6
   Evidence: PMID 14770309, 14770310

1067. Transport of L-Threonine by Atb0 Transporter (THRATB0tc)
   2 Sodium [extracellular space] + L-Threonine [extracellular space] + Chloride [extracellular space] => 2 Sodium [cytosol] + L-Threonine [cytosol] + Chloride [cytosol]
   Genes: SLC6A14
   Evidence: PMID 18195088
   Note: ATB0 is both sodium and chloride coupled, with reaction stoichiometry 2Na+:1cl:1amino acid. The transporter is localted in the intestine, has a broad substrate specificity (both neutral and cationic amino acids), but is not involved in the transport of aspartate, glutamate and proline (PMID:18195088).

1068. Amino Acid-Polyamine-Organocation (Apc) Tcdb:2.A.3.8.15 (r2005)
   L-Threonine [cytosol] + L-Lysine [extracellular space] => L-Threonine [extracellular space] + L-Lysine [cytosol]
   Genes: SLC7A9
   Evidence: PMID 14770309, 14770310

1069. Amino Acid-Polyamine-Organocation (Apc) Tcdb:2.A.3.8.1 (r1631)
   L-Tyrosine [extracellular space] + L-Valine [cytosol] <=> L-Tyrosine [cytosol] + L-Valine [extracellular space]
   Genes: SLC7A5
   Evidence: PMID 14770309, 14770310

1070. L-Tyrosine Transport (TYRt)
   L-Tyrosine [extracellular space] <=> L-Tyrosine [cytosol]
   Genes: SLC16A10
   Evidence: PMID 11827462

1071. Y+Lat2 Utilized Transport (r1723)
   Sodium [extracellular space] + L-Serine [extracellular space] + L-Tyrosine [cytosol] => Sodium [cytosol] + L-Serine [cytosol] + L-Tyrosine [extracellular space]
   Genes: SLC7A6
   Evidence: PMID 14770309, 14770310

1072. Y+Lat2 Utilized Transport (r1780)
   Sodium [extracellular space] + L-Serine [cytosol] + L-Tyrosine [extracellular space] => Sodium [cytosol] + L-Serine [extracellular space] + L-Tyrosine [cytosol]
   Genes: SLC7A6
   Evidence: PMID 14770309, 14770310

1073. Y+Lat2 Utilized Transport (r1728)
   Sodium [extracellular space] + L-Serine [extracellular space] + L-Valine [cytosol] => Sodium [cytosol] + L-Serine [cytosol] + L-Valine [extracellular space]
   Genes: SLC7A6
   Evidence: PMID 14770309, 14770310

1074. Y+Lat2 Utilized Transport (r1855)
   Sodium [extracellular space] + L-Serine [cytosol] + L-Valine [extracellular space] => Sodium [cytosol] + L-Serine [extracellular space] + L-Valine [cytosol]
   Genes: SLC7A6
   Evidence: PMID 14770309, 14770310

1075. Major Facilitator (Mfs) Tcdb:2.A.18.8.1 (r2471)
   H+ [extracellular space] + L-Serine [extracellular space] => H+ [cytosol] + L-Serine [cytosol]
   Genes: SLC36A1
   Evidence: PMID 12748860

1076. Major Facilitator (Mfs) Tcdb:2.A.1.44.1 (r2526)
   L-Serine [extracellular space] <=> L-Serine [cytosol]
   Genes: SLC43A1
   Evidence: PMID 10049700, 10574970, 11389679, 11557028, 11564694, 12824232, 12930836, 14574404, 16288981, 911815

1077. Transport of L-Serine by Atb0 (SERATB0tc)
   2 Sodium [extracellular space] + L-Serine [extracellular space] + Chloride [extracellular space] => 2 Sodium [cytosol] + L-Serine [cytosol] + Chloride [cytosol]
   Genes: SLC6A14
   Evidence: PMID 18195088
   Note: ATB0 is both sodium and chloride coupled, with reaction stoichiometry 2Na+:1cl:1amino acid. The transporter is localted in the intestine, has a broad substrate specificity (both neutral and cationic amino acids), but is not involved in the transport of aspartate, glutamate and proline (PMID:18195088).

1078. Serine Transport by B0At3 (SERB0AT3tc)
   Sodium [extracellular space] + L-Serine [extracellular space] + Chloride [extracellular space] => Sodium [cytosol] + L-Serine [cytosol] + Chloride [cytosol]
   Genes: SLC6A18 and CLTRN

1079. Y+Lat2 Utilized Transport (r1758)
   Sodium [extracellular space] + L-Tryptophan [extracellular space] + L-Valine [cytosol] => Sodium [cytosol] + L-Tryptophan [cytosol] + L-Valine [extracellular space]
   Genes: SLC7A6
   Evidence: PMID 14770309, 14770310

1080. Transport of 3-Hydroxy-L-Kynurenine (HKYNRtr)
   L-Tryptophan [cytosol] + 3-Hydroxy-L-Kynurenine [extracellular space] <=> 3-Hydroxy-L-Kynurenine [cytosol] + L-Tryptophan [extracellular space]
   Genes: SLC7A5

1081. Transport of L-Tryptophan by Atb0 Transporter (TRPATB0tc)
   2 Sodium [extracellular space] + Chloride [extracellular space] + L-Tryptophan [extracellular space] => 2 Sodium [cytosol] + Chloride [cytosol] + L-Tryptophan [cytosol]
   Genes: SLC6A14
   Evidence: PMID 18195088
   Note: ATB0 is both sodium and chloride coupled, with reaction stoichiometry 2Na+:1cl:1amino acid. The transporter is localted in the intestine, has a broad substrate specificity (both neutral and cationic amino acids), but is not involved in the transport of aspartate, glutamate and proline (PMID:18195088).

1082. L-Tryptophan Transport (TRPt)
   L-Tryptophan [extracellular space] <=> L-Tryptophan [cytosol]
   Genes: SLC36A4 or SLC16A10
   Evidence: PMID 11827462

1083. Tyrptophan Transport by B0At3 (TRPB0AT3tc)
   Sodium [extracellular space] + Chloride [extracellular space] + L-Tryptophan [extracellular space] => Sodium [cytosol] + Chloride [cytosol] + L-Tryptophan [cytosol]
   Genes: SLC6A18 and CLTRN

1084. Y+Lat2 Utilized Transport (r1859)
   Sodium [extracellular space] + L-Tyrosine [cytosol] + L-Valine [extracellular space] => Sodium [cytosol] + L-Tyrosine [extracellular space] + L-Valine [cytosol]
   Genes: SLC7A6
   Evidence: PMID 14770309, 14770310

1085. L-Tyrosine Transport in via Sodium Symport (TYRt4)
   Sodium [extracellular space] + L-Tyrosine [extracellular space] => Sodium [cytosol] + L-Tyrosine [cytosol]
   Genes: SLC6A14 or (SLC6A19 and CLTRN) or (SLC6A19 and ACE2)
   Evidence: PMID 11133652, 12719981

1086. Y+Lat2 Utilized Transport (r1788)
   Sodium [extracellular space] + L-Tyrosine [extracellular space] + L-Valine [cytosol] => Sodium [cytosol] + L-Tyrosine [cytosol] + L-Valine [extracellular space]
   Genes: SLC7A6
   Evidence: PMID 14770309, 14770310

1087. Transport of L-Valine by Atb0 Transporter (VALATB0tc)
   2 Sodium [extracellular space] + Chloride [extracellular space] + L-Valine [extracellular space] => 2 Sodium [cytosol] + Chloride [cytosol] + L-Valine [cytosol]
   Genes: SLC6A14
   Evidence: PMID 18195088
   Note: ATB0 is both sodium and chloride coupled, with reaction stoichiometry 2Na+:1cl:1amino acid. The transporter is localted in the intestine, has a broad substrate specificity (both neutral and cationic amino acids), but is not involved in the transport of aspartate, glutamate and proline (PMID:18195088).

1088. Valine Transport by B0At3 (VALB0AT3tc)
   Sodium [extracellular space] + Chloride [extracellular space] + L-Valine [extracellular space] => Sodium [cytosol] + Chloride [cytosol] + L-Valine [cytosol]
   Genes: SLC6A18 and CLTRN

1089. Transport of L-Tyrosine by Atb0 Transporter (TYRATB0tc)
   2 Sodium [extracellular space] + Chloride [extracellular space] + L-Tyrosine [extracellular space] => 2 Sodium [cytosol] + Chloride [cytosol] + L-Tyrosine [cytosol]
   Genes: SLC6A14
   Evidence: PMID 18195088
   Note: ATB0 is both sodium and chloride coupled, with reaction stoichiometry 2Na+:1cl:1amino acid. The transporter is localted in the intestine, has a broad substrate specificity (both neutral and cationic amino acids), but is not involved in the transport of aspartate, glutamate and proline (PMID:18195088).

1090. Tyrosine Transport by B0At3 (TYRB0AT3tc)
   Sodium [extracellular space] + Chloride [extracellular space] + L-Tyrosine [extracellular space] => Sodium [cytosol] + Chloride [cytosol] + L-Tyrosine [cytosol]
   Genes: SLC6A18 and CLTRN

1091. Transport of L-Lysine by Atb0 Transporter (LYSATB0tc)
   2 Sodium [extracellular space] + L-Lysine [extracellular space] + Chloride [extracellular space] => 2 Sodium [cytosol] + L-Lysine [cytosol] + Chloride [cytosol]
   Genes: SLC6A14
   Evidence: PMID 18195088
   Note: ATB0 is both sodium and chloride coupled, with reaction stoichiometry 2Na+:1cl:1amino acid. The transporter is localted in the intestine, has a broad substrate specificity (both neutral and cationic amino acids), but is not involved in the transport of aspartate, glutamate and proline (PMID:18195088).

1092. Transport of L-Phenylalanine by Atb0 Transporter (PHEATB0tc)
   2 Sodium [extracellular space] + Chloride [extracellular space] + L-Phenylalanine [extracellular space] => 2 Sodium [cytosol] + Chloride [cytosol] + L-Phenylalanine [cytosol]
   Genes: SLC6A14
   Evidence: PMID 18195088
   Note: ATB0 is both sodium and chloride coupled, with reaction stoichiometry 2Na+:1cl:1amino acid. The transporter is localted in the intestine, has a broad substrate specificity (both neutral and cationic amino acids), but is not involved in the transport of aspartate, glutamate and proline (PMID:18195088).

1093. Transport of Methyl-Histidine by System L Transport (Lat2) (3MHISt3)
   L-Phenylalanine [cytosol] + 3-Methylhistidine [extracellular space] <=> L-Phenylalanine [extracellular space] + 3-Methylhistidine [cytosol]
   Evidence: PMID 2506342
   Note: If these effects were truly competitive then 3-methylhistidine may be transferred across cell membranes by carrier(s) responsible for glutamine, asparagine and histidine transfer (system N) and/or systems L and ASC. If transport is via the glutamine carrier then the interference by leucine (a system L substrate) and cysteine (a typical ASC substrate) could be non-competitive as occurs in the case of the uptake of glutamine itself (Hundal et al. 1987).

1094. Transport of Methyl-Histidine by System N Transport (3MHISt1)
   Sodium [cytosol] + 3-Methylhistidine [cytosol] <=> Sodium [extracellular space] + 3-Methylhistidine [extracellular space]
   Evidence: PMID 2506342
   Note: If these effects were truly competitive then 3-methylhistidine may be transferred across cell membranes by carrier(s) responsible for glutamine, asparagine and histidine transfer (system N) and/or systems L and ASC. If transport is via the glutamine carrier then the interference by leucine (a system L substrate) and cysteine (a typical ASC substrate) could be non-competitive as occurs in the case of the uptake of glutamine itself (Hundal et al. 1987).

1095. Transport of Methyl-Histidine by System L Transport (Lat1) (3MHISt2)
   L-Leucine [cytosol] + 3-Methylhistidine [extracellular space] <=> L-Leucine [extracellular space] + 3-Methylhistidine [cytosol]
   Evidence: PMID 2506342
   Note: If these effects were truly competitive then 3-methylhistidine may be transferred across cell membranes by carrier(s) responsible for glutamine, asparagine and histidine transfer (system N) and/or systems L and ASC. If transport is via the glutamine carrier then the interference by leucine (a system L substrate) and cysteine (a typical ASC substrate) could be non-competitive as occurs in the case of the uptake of glutamine itself (Hundal et al. 1987).

1096. Leucine Transport by B0At3 (LEUB0AT3tc)
   Sodium [extracellular space] + Chloride [extracellular space] + L-Leucine [extracellular space] => Sodium [cytosol] + Chloride [cytosol] + L-Leucine [cytosol]
   Genes: SLC6A18 and CLTRN

1097. Hydrolysis of Leucylleucine (LEULEULAPc), EC 3.4.13
   H2O + Leucylleucine <=> 2 L-Leucine  (cytosol)
   Genes: LAP3
   Evidence: PMID 1908238, 1931152
   Note: both pig(E.C. 3.4.11.5) and human (3.4.11.1) amino peptidase have similar amino acid sequence and catalytic properties (PMID: 1908238)

1098. Antiport of L-Ornithine and L-Leucine by B0, +At Transporter (ORNLEUrBATtc)
   L-Leucine [cytosol] + Ornithine [extracellular space] => Ornithine [cytosol] + L-Leucine [extracellular space]
   Genes: SLC7A9 and SLC3A1
   Evidence: PMID 10958334, 19184091, 18195088, 11546643
   Note: sodium independant antiport transport system, exchanges di-basic amino acids into the cells and neutral amino acids out of the cell. Located on the apical surfaces of transporting epithelia. Cellular localization being small intestine, kidney (proximal tubule), lung, placenta, brain and thymus. Requires the heterodimerization with rBAT glycoprotein. (PMID: 10958334).

1099. Transport of 3-O-Methyldopa (CE2176t)
   L-Leucine [cytosol] + 3-O-Methyldopa [extracellular space] <=> L-Leucine [extracellular space] + 3-O-Methyldopa [cytosol]
   Evidence: PMID 2095572
   Note: These results indicated that the transcellular transport of L-alpha-methyldopa (L-alpha-MD) through the polarized Caco-2 cell monolayer was carrier mediated via the large neutral amino acid (LNAA) carrier. The similarities in the characteristics of L-alpha-MD transport exhibited by the Caco-2 model system and other intestinal models in vitro further substantiate the usefulness of this cell culture model for studying the intestinal transport of nutrients and drugs.

1100. Phenylalanine Transport by B0At3 (PHEB0AT3tc)
   Sodium [extracellular space] + Chloride [extracellular space] + L-Phenylalanine [extracellular space] => Sodium [cytosol] + Chloride [cytosol] + L-Phenylalanine [cytosol]
   Genes: SLC6A18 and CLTRN

1101. Proline Transport (Sodium Symport) (2:1) (PROt4_2_r)
   2 Sodium [extracellular space] + L-Proline [extracellular space] <=> 2 Sodium [cytosol] + L-Proline [cytosol]
   Genes: SLC6A7
   Evidence: PMID 12719981

1102. Aspartate Intake by System Asct-1 Transporter (ASPPROASCT1)
   Sodium [extracellular space] + L-Aspartate [extracellular space] + L-Proline [cytosol] => Sodium [cytosol] + L-Aspartate [cytosol] + L-Proline [extracellular space]
   Genes: SLC1A4
   Evidence: PMID 14502423, 11824937
   Note: ASCT-1 transport system operates at the basolateral surface, acts as an amino acid exchanger. Preferred substrates are small neutral amino acids, however shown to have transport proline and hydroxy-proline. At acidic ph also transports aspartate and glutamate. the ASCT-1 operates in a similar mechanism as ASCT-2.

1103. Diffusion of Aspartate into Blood (ASPte)
   L-Aspartate [cytosol] => L-Aspartate [extracellular space]

1104. L-Aspartate Transport via Na, H Symport And K Antiport (ASPt6)
   H+ [extracellular space] + 3 Sodium [extracellular space] + Potassium [cytosol] + L-Aspartate [extracellular space] => H+ [cytosol] + 3 Sodium [cytosol] + L-Aspartate [cytosol] + Potassium [extracellular space]
   Genes: SLC1A6 or SLC1A1 or SLC1A3 or SLC1A2 or SLC1A7
   Evidence: PMID 14530974
   Note: SAB  see Kanai and Hediger 2003

1105. H+/K+ Gastric/Non-Gastric P-ATPase And ABC ATPase (HKt), EC 3.6.3.10
   H2O [cytosol] + ATP [cytosol] + Potassium [extracellular space] => ADP [cytosol] + Orthophosphate [cytosol] + H+ [extracellular space] + Potassium [cytosol]
   Genes: ATP4A and ATP4B
   Evidence: PMID 2160952, 7900835
   Note: TV, RS (5/16/2005) This reaction are catalyzed by two classes of ATPase pumps (P-and ABC types)

1106. D-Aspartate Transport via Na, H Symport And K Antiport (ASPDt6)
   H+ [extracellular space] + 3 Sodium [extracellular space] + D-Aspartate [extracellular space] + Potassium [cytosol] => H+ [cytosol] + 3 Sodium [cytosol] + D-Aspartate [cytosol] + Potassium [extracellular space]
   Genes: SLC1A6 or SLC1A1 or SLC1A3 or SLC1A2 or SLC1A7
   Evidence: PMID 14530974
   Note: SAB  see Kanai and Hediger 2003

1107. D-Aspartate Transport, Extracellular (ASPDTDe)
   D-Aspartate [cytosol] <=> D-Aspartate [extracellular space]
   Note: D-aspartate may exit by diffusion or require specific transporters.